One subsystem of AGORA2 Acinetobacter baumannii Naval 21, a genome-scale metabolic model of Acinetobacter baumannii Naval 21, version 2.01: 16 reactions and 16 genes.

reaction | equation | compartment | EC | gene rule | PMID
Deoxyribokinase | ATP + 2-deoxy-D-ribose → 2-deoxy-D-ribose 5-phosphate(2-) + ADP + H+ | cytosol | 2.7.1.15 | ACINNAV21_RS08935 | -
Sedoheptulose 1,7-bisphosphate D-glyceraldehyde-3-phosphate-lyase | Sedoheptulose 1,7-bisphosphate ⇌ Dihydroxyacetone phosphate + D-Erythrose 4-phosphate | cytosol | 4.1.2.13 | ACINNAV21_RS12960 | -
Transaldolase | Glyceraldehyde 3-phosphate + Sedoheptulose 7-phosphate ⇌ D-Erythrose 4-phosphate + D-Fructose 6-phosphate | cytosol | 2.2.1.2 | 903923.3.1580_41.peg or 903923.3.2663_41.peg | -
Transketolase | D-Erythrose 4-phosphate + D-xylulose 5-phosphate(2-) ⇌ D-Fructose 6-phosphate + Glyceraldehyde 3-phosphate | cytosol | 2.2.1.1 | 903923.3.1037_42.peg or 903923.3.1408_43.peg or 903923.3.1409_44.peg | -
2-dehydro-3-deoxy-D-gluconate-6-phosphate | 2-Dehydro-3-deoxy-D-gluconate 6-phosphate ⇌ Glyceraldehyde 3-phosphate + Pyruvate | cytosol | 4.1.2.14 | 903923.3.3517_1.peg | -
Transketolase | alpha-D-Ribose 5-phosphate + D-xylulose 5-phosphate(2-) ⇌ Glyceraldehyde 3-phosphate + Sedoheptulose 7-phosphate | cytosol | 2.2.1.1 | 903923.3.1037_42.peg or 903923.3.1408_43.peg or 903923.3.1409_44.peg | -
Glucose dehydrogenase (ubiquinone-8 as acceptor), periplasmatic | D-glucose [periplasm] + H2O [periplasm] + Ubiquinone-8 [cytosol] → D-gluconate [periplasm] + H+ [periplasm] + Ubiquinol-8 [cytosol] | several | - | - | -
gluconokinase | ATP + D-gluconate → 6-Phospho-D-gluconate + ADP + H+ | cytosol | 2.7.1.12 | ACINNAV21_RS21850 | -
6-phosphogluconate dehydratase | 6-Phospho-D-gluconate → 2-Dehydro-3-deoxy-D-gluconate 6-phosphate + H2O | cytosol | 4.2.1.12 | 903923.3.3518_2.peg | -
beta-D-Glucose:quinone 1-oxoreductase (menaquinone) | beta D-glucose + Menaquinone 8 ⇌ Gluconolactone + Menaquinol 8 | cytosol | - | 903923.3.1888_17.peg or 903923.3.3022_17.peg | -
beta-D-Glucose:quinone 1-oxoreductase (ubiquinone), irreversible | beta D-glucose + Ubiquinone-8 → Gluconolactone + Ubiquinol-8 | cytosol | - | 903923.3.1888_17.peg or 903923.3.3022_17.peg | -
Phosphopentomutase | alpha-D-Ribose 1-phosphate ⇌ alpha-D-Ribose 5-phosphate | cytosol | 5.4.2.-, 5.4.2.2, 5.4.2.7 | - | -
Phosphoribosylpyrophosphate Synthetase | ATP + alpha-D-Ribose 5-phosphate ⇌ AMP + H+ + 5-Phospho-alpha-D-ribose 1-diphosphate | cytosol | 2.7.6.1 | ACINNAV21_RS15145 or ACINNAV21_RS14780 | -
Ribose-5-Phosphate Isomerase | alpha-D-Ribose 5-phosphate ⇌ D-ribulose 5-phosphate(2-) | cytosol | 5.3.1.6 | 903923.3.835_39.peg | -
Ribulose 5-Phosphate 3-Epimerase | D-ribulose 5-phosphate(2-) ⇌ D-xylulose 5-phosphate(2-) | cytosol | 5.1.3.1 | ACINNAV21_RS07105 | -
Ribokinase | ATP + D-ribose → ADP + H+ + alpha-D-Ribose 5-phosphate | cytosol | 2.7.1.15 | ACINNAV21_RS08935 | -

Subsystem: Pentose phosphate pathway